# Nucleotide excision repair - Leclercia sp. LSNIH3
KEGG pathway leh03420
Organism: Leclercia sp. LSNIH3 (Prokaryotes > Bacteria > Enterobacteria > Leclercia)
The steps and any description are KEGG's general ones. This genome's genes are matched to them by orthology.
Class: Genetic Information Processing > Replication and repair

Genes:
* C3F35_02635: transcription-repair coupling factor [K03723; EC 5.6.2.4]
* C3F35_10305: excinuclease ABC subunit UvrA [K03701]
* C3F35_26345: excinuclease ABC subunit UvrA [K03701]
* C3F35_04815: excinuclease ABC subunit B [K03702]
* uvrC (C3F35_20410): excinuclease ABC subunit UvrC [K03703]
* C3F35_12770: DNA helicase II [K03657; EC 5.6.2.4]
* C3F35_24925: ATP-dependent helicase [K03657; EC 5.6.2.4]
* C3F35_11925: DNA polymerase I [K02335; EC 2.7.7.7]
* C3F35_11225: NAD-dependent DNA ligase LigB [K01972; EC 6.5.1.2]
* ligA (C3F35_18360): DNA ligase [K01972; EC 6.5.1.2]
